NT5045 (franciscozorrilla/melanie_screen_GEMs): Exchange and demand reactions
Organism: an organism or community that the file does not name
130 reactions.

Boundary reactions, extracellular space, both ways: (S)-Propane-1,2-diol; D-Glucose; H2O; 1,4-alpha-D-glucan; Meso-2,6-Diaminoheptanedioate; H+; 2-Phosphoglycolate; L-Leucine; L-alanine-D-glutamate-meso-2,6-diaminoheptanedioate; L-Alanine; Chloride; Dextrin; Starch; L-Arabinose; Acetaldehyde; N-Acetyl-D-glucosamine; Acetate; Choline; N-Acetyl-D-mannosamine; Phosphate; Riboflavin; R Acetoin; Ammonium; Adenine; D-Alanyl-D-alanine; D-Alanine; L-Glutamine; Glycine; L-Serine; L-Threonine; L-Arginine; Allantoin; Cys-Gly; Maltose; Maltotriose; Starch n=1200 repeat units (300 repeat units amylose, 900 repeat units amylopectin, corresponds to potatoe starch); Amylose (n=300 repeat units, alpha-1,4-glc); N-Acetyl-D-glucosamine(anhydrous)N-Acetylmuramic acid; D Arabinose; L-Lysine; Ornithine; Potassium; L-Proline; Benzoate; Calcium; 1,5-Diaminopentane; Citrate; Magnesium; Mn2+; Co2+; Zinc; Formate; CO2; Coenzyme A; Cytosine; Cu2+; O2; L-Glutamate; D-Serine; Ethanol; Fe2+; Fe(III)dicitrate; Folate; D-Fructose; Glycerophosphoglycerol; Galactitol; D-Glucosamine; D-Glucuronate; Glycerol 3-phosphate; Glycine betaine; Glycolate; Glycogen (n=1500 repeat units) (glc alpha 1,4/6 glc); Glycerol; Guanine; Hydrogen sulfide; Protoheme; L-Histidine; Hypoxanthine; Indole 3 acetaldehyde; L-Isoleucine; Myo-Inositol; Isethionate; Lactose; D-Mannose; Two linked disacharide pentapeptide murein units (uncrosslinked, middle of chain); Two disacharide linked murein units, pentapeptide crosslinked tetrapeptide (A2pm->D-ala) (middle of chain); Two disacharide linked murein units, pentapeptide corsslinked tripeptide (A2pm->A2pm) (middle of chain); Three linked disacharide pentapeptide murein units (uncrosslinked, middle of chain); Three disacharide linked murein units (pentapeptide crosslinked tetrapeptide (A2pm->D-ala) tetrapeptide corsslinked tetrapeptide (A2pm->D-ala)) (middle of chain); Two disacharide linked murein units, tetrapeptide corsslinked tetrapeptide (A2pm->D-ala) (middle of chain); Three disacharide linked murein units (tetrapeptide crosslinked tetrapeptide (A2pm->D-ala) & tetrapeptide corsslinked tetrapeptide (A2pm->D-ala)) (middle of chain); Two linked disacharide pentapeptide and tetrapeptide murein units (uncrosslinked, middle of chain); Two linked disacharide tetrapeptide murein units (uncrosslinked, middle of chain); Two linked disacharide tetrapeptide and tripeptide murein units (uncrosslinked, middle of chain); Two linked disacharide pentapeptide and tripeptide murein units (uncrosslinked, middle of chain); Melibiose; L-Methionine; Molybdate; Undecaprenyl-diphospho-N-acetylmuramoyl-(N-acetylglucosamine)-L-ala-D-glu-meso-2,6-diaminopimeloyl-D-ala-D-ala; Undecaprenyl diphosphate; Methanesulfonate; Nitrite; Nitric oxide; Undecaprenyl diphosphate galactose-rhamnose-mannose-abequose-acetyl; Propionate (n-C3:0); Putrescine; Pullulan (n=1200 repeat units, alpha-1,4 and alph-1,6 bounds); Sulfate; L-Valine; Raffinose; Spermidine; D-Ribose; Sulfite; Sulfur; Sucrose; Thiamin; Trehalose; Thiosulfate; Undecaprenyl phosphate; Uracil; Xanthine.

Boundary reactions, cytosol, leaves the system: P-Cresol; 4-Hydroxy-benzyl alcohol; 5'-deoxyribose; 4-hydroxy-5-methyl-3(2H)-furanone; Lipoate (protein bound); Molybdate; Siroheme.

Boundary reactions, extracellular space, leaves the system: Fe3+; Succinate.